One subsystem of filtered-Reactions.tbl (DriesClose/Validation-PaRMMoSaHN), a genome-scale metabolic model of an organism or community that the file does not name: 10 reactions and 3 genes.

- ATP + L-Homoserine => H+ + ADP + O-Phospho-L-homoserine in the cytosol. ATP:L-homoserine O-phosphotransferase (EC 2.7.1.39), encoded by EGBHEG_20170. KEGG R01771; MetaNetX MNXR100737.
- O-Phospho-L-homoserine + Selenocysteine => Phosphate + Selenocystathionine in the cytosol. O-phosphorylhomoserine:selenocysteine Se-(3-amino-3-carboxypropyl)transferase (EC 2.5.1.48), encoded by EGBHEG_23870 or EGBHEG_25975.
- Selenocysteine + O-Acetylhomoserine <=> H+ + Acetate + Selenocystathionine in the cytosol. O-Acetylhomoserine succinate-lyase (adding cysteine) (EC 2.5.1.48), encoded by EGBHEG_23870 or EGBHEG_25975.
- O-Acetyl-L-homoserine + L-Cysteine <=> H+ + Acetate + Cystathionine in the cytosol. O-Acetyl-L-homoserine succinate-lyase (adding cysteine) (EC 2.5.1.48), encoded by EGBHEG_23870 or EGBHEG_25975.
- H+ + Succinate + Cystathionine <=> L-Cysteine + O-Succinyl-L-homoserine in the cytosol. O-Succinyl-L-homoserine succinate-lyase (adding cysteine) (EC 2.5.1.48), encoded by EGBHEG_23870 or EGBHEG_25975. KEGG R02508; MetaNetX MNXR107552.
- L-Cysteine + O-Succinyl-L-homoserine <=> H+ + Succinate + (2R)-2-azaniumyl-4-{[(2R)-2-azaniumyl-2-carboxylatoethyl]sulfanyl}butanoate in the cytosol. O-Succinyl-L-homoserine succinate-lyase (adding cysteine) (EC 2.5.1.48), encoded by EGBHEG_23870 or EGBHEG_25975.
- Selenocysteine + O-Succinylhomoserine <=> H+ + Succinate + Selenocystathionine in the cytosol. O4-succinyl-L-homoserine:L-selenocysteine Se-(3-amino-3-carboxypropyl)transferase (EC 2.5.1.48), encoded by EGBHEG_23870 or EGBHEG_25975.
- H2S + O-Succinyl-L-homoserine <=> Succinate + Homocysteine in the cytosol. O4-succinyl-L-homoserine:hydrogen sulfide S-(3-amino-3-carboxypropyl)transferase (EC 2.5.1.48), encoded by EGBHEG_23870 or EGBHEG_25975. KEGG R01288; MetaNetX MNXR104382.
- Selenocysteine + O-Phosphorylhomoserine <=> Phosphate + H+ + Selenocystathionine in the cytosol. O-phosphorylhomoserine:selenocysteine Se-(3-amino-3-carboxypropyl)transferase (EC 2.5.1.48), encoded by EGBHEG_23870 or EGBHEG_25975. KEGG R04944; MetaNetX MNXR109239.
- MTTL + O-Succinyl-L-homoserine => H+ + L-Methionine + Succinate in the cytosol. O-succinylhomoserine lyase (methanethiol) (EC 2.5.1.48), encoded by EGBHEG_23870 or EGBHEG_25975.

Subsystem: L-methionine biosynthesis II (plants)